AGORA2 Ruminococcaceae nov ERR1022445: Fructose and mannose metabolism
Organism: Ruminococcaceae nov ERR1022445
3 reactions and 3 genes.

- D-Fructose 6-phosphate + phosphate → Acetyl phosphate + D-Erythrose 4-phosphate + H2O in the cytosol. D-Fructose-6-phosphate D-erythrose-4-phosphate-lyase (EC 4.1.2.22), encoded by ERR1022445.contigs.RAST.CDS.2905.
- D-Fructose 1-phosphate ⇌ Dihydroxyacetone phosphate + D-Glyceraldehyde in the cytosol. D-Fructose 1-Phosphate D-Glyceraldehyde-3-Phosphate-Lyase (EC 4.1.2.13), encoded by ERR1022445.contigs.RAST.CDS.4056.
- NAD+ + D-glucitol → D-Fructose + H+ + NADH in the cytosol. D-Sorbitol Dehydrogenase (D-Fructose Producing) (EC 1.1.1.14, 1.1.1.15), encoded by ERR1022445.contigs.RAST.CDS.108.